One subsystem of Roseibacterium-elongatum (paromita98/RECONSTRUCTION-OF-GENOME-SCALE-METABOLIC-MODEL), a genome-scale metabolic model of Roseicyclus elongatus: 3 reactions.

- H2O + Chloroacetic acid ⇌ H+ + Glycolate + Cl- in the cytosol. Chloroacetic acid halidohydrolase (EC 3.8.1.2), no gene assigned.
- H+ + Glycolate + F- ⇌ H2O + HFA in the cytosol. rxn02050 (EC 3.8.1.3), no gene assigned.
- H2O + Haloacetate ⇌ H+ + Glycolate + Halide in the cytosol. Haloacetate halidohydrolase (EC 3.8.1.3), no gene assigned.

Subsystem: butachlor degradation